One subsystem of Model Exported from COBRA Toolbox (duartetorreserick/Genome-scale_metabolic_reconstruction), a genome-scale metabolic model of an organism or community that the file does not name: 3 reactions and 6 genes.
The model file names no subsystems; reactions are grouped by the subsystem or pathway that their identifiers have in BiGG, VMH, KEGG or MetaCyc, so a group may be only a fragment of its pathway.

- H2O + 6-phospho D-glucono-1,5-lactone => H+ + D-gluconate 6-phosphate in the cytosol. 6PGLUCONOLACT-RXN (EC 3.1.1.31), encoded by G_PHVUL.003G040800 [PHVUL.003G040800] or G_PHVUL.009G049200 [PHVUL.009G049200] or G_PHVUL.009G049100 [PHVUL.009G049100] or G_PHVUL.009G049300 [PHVUL.009G049300].
- D-sedoheptulose 7-phosphate + D-glyceraldehyde 3-phosphate <=> D-ribose 5-phosphate + D-xylulose 5-phosphate in the cytosol. 1TRANSKETO-RXN (EC 2.2.1.1), encoded by G_PHVUL.003G037400 [PHVUL.003G037400] or G_PHVUL.007G006600 [PHVUL.007G006600].
- D-erythrose 4-phosphate + D-xylulose 5-phosphate <=> beta-D-fructofuranose 6-phosphate + D-glyceraldehyde 3-phosphate in the cytosol. 2TRANSKETO-RXN (EC 2.2.1.1), encoded by G_PHVUL.003G037400 [PHVUL.003G037400] or G_PHVUL.007G006600 [PHVUL.007G006600].

Genes: G_PHVUL.003G037400, G_PHVUL.007G006600, G_PHVUL.003G040800, G_PHVUL.009G049200, G_PHVUL.009G049100, G_PHVUL.009G049300

Subsystem: Pentose phosphate pathway